A KEGG organism pathway
Organism: Streptococcus iniae YSFST01-82 (Prokaryotes > Bacteria > Bacilli > Streptococcus)
Derived from the reference map by orthology, which does not show that the pathway is active here.

Reactions
  3-Oxo-OPC8-CoA => OPC6-CoA. OPC6-CoA + Acetyl-CoA <=> CoA + 3-Oxo-OPC8-CoA (R07891, EC 2.3.1.16). Catalysed by acetyl-CoA acyltransferase: SI82_03625.
  3-Oxo-OPC6-CoA => OPC4-CoA. OPC4-CoA + Acetyl-CoA <=> CoA + 3-Oxo-OPC6-CoA (R07895, EC 2.3.1.16). Catalysed by acetyl-CoA acyltransferase: SI82_03625.
  3-Oxo-OPC4-CoA => (+)-7-Isojasmonic acid CoA. (+)-7-Isojasmonic acid CoA + Acetyl-CoA <=> CoA + 3-Oxo-OPC4-CoA (R07899, EC 2.3.1.16). Catalysed by acetyl-CoA acyltransferase: SI82_03625.

This pathway is alpha-Linolenic acid metabolism - Streptococcus iniae YSFST01-82.
KEGG pathway siz00592
Class: Metabolism > Lipid metabolism
